One subsystem of AGORA2 Staphylococcus aureus subsp aureus VRS11b, a genome-scale metabolic model of Staphylococcus aureus subsp aureus VRS11b, version 2.01: 160 reactions and 22 genes (part 1 of 2).

1. 14-methyl-hexa-decanoyl-ACP[acyl-carrier-protein] transferase, EC 2.3.1.180
   14-methyl-hexa-decanoyl-ACP + CoA ⇌ acyl carrier protein + fa12coa,Anteiso-C17:0 CoA Anteisoheptadecanoyl-CoA  (cytosol)
   Genes: MQW_RS11265
   MetaNetX MNXR53361

2. 2-methylbutanoyl-CoA[acyl-carrier-protein] transferase, EC 2.3.1.180
   2-methylbutanoyl-CoA(4-) + acyl carrier protein ⇌ 2-methylbutanoyl-ACP,2-methylbutyryl-ACP + CoA  (cytosol)
   Genes: MQW_RS11265
   MetaNetX MNXR53357

3. 12-methyl-tetra-decanoyl-ACP[acyl-carrier-protein] transferase, EC 2.3.1.180
   12-methyl-tetra-decanoyl-ACP + CoA ⇌ acyl carrier protein + fa4coa,Anteiso-C15:0 CoA Anteisopentadecanoyl-CoA  (cytosol)
   Genes: MQW_RS11265
   MetaNetX MNXR53360

4. 2-methylpropionyl-CoA[acyl-carrier-protein] transferase, EC 2.3.1.180
   acyl carrier protein + isobutyryl-CoA(4-) ⇌ 2-methylpropionyl-ACP,isobutyryl-ACP + CoA  (cytosol)
   Genes: MQW_RS11265
   MetaNetX MNXR53359

5. 14-methyl-pentadecanoyl-ACP[acyl-carrier-protein] transferase, EC 2.3.1.180
   14-methyl-pentadecanoyl-ACP + CoA ⇌ acyl carrier protein + fa6coa,Iso-C16:0 CoA Isohexadecanoyl-CoA  (cytosol)
   Genes: MQW_RS11265
   MetaNetX MNXR53365

6. 15-methyl-hexa-decanoyl-ACP[acyl-carrier-protein] transferase, EC 2.3.1.180
   15-methyl-hexa-decanoyl-ACP + CoA ⇌ acyl carrier protein + fa11coa, Iso-C17:0 CoA Isoheptadecanoyl-CoA  (cytosol)
   Genes: MQW_RS11265
   MetaNetX MNXR53363

7. 13-methyl-tetra-decanoyl-ACP[acyl-carrier-protein] transferase, EC 2.3.1.180
   13-methyl-tetra-decanoyl-ACP + CoA ⇌ acyl carrier protein + fa3coa,Iso-C15:0 CoA Isopentadecanoyl-CoA  (cytosol)
   Genes: MQW_RS11265
   MetaNetX MNXR53362

8. 12-methyl-tridecanoyl-ACP[acyl-carrier-protein] transferase, EC 2.3.1.180
   12-methyl-tridecanoyl-ACP + CoA ⇌ acyl carrier protein + fa1coa,Iso-C14:0 CoA Isotetradecanoyl-CoA  (cytosol)
   Genes: MQW_RS11265
   MetaNetX MNXR53364

9. 3-methylbutanoyl-CoA[acyl-carrier-protein] transferase, EC 2.3.1.180
   acyl carrier protein + Isovaleryl-CoA ⇌ 3-methylbutanoyl-ACP,isovaleryl-ACP + CoA  (cytosol)
   Genes: MQW_RS11265
   MetaNetX MNXR53358

10. hexadecanoyl-ACP[acyl-carrier-protein] transferase, EC 2.3.1.180
   CoA + Palmitoyl-ACP (n-C16:0ACP) ⇌ acyl carrier protein + Palmitoyl-CoA (n-C16:0CoA)  (cytosol)
   Genes: MQW_RS11265
   MetaNetX MNXR78083

11. stearyl-ACP[acyl-carrier-protein] transferase, EC 2.3.1.180
   CoA + Octadecanoyl-ACP (n-C18:0ACP) ⇌ acyl carrier protein + Stearoyl-CoA (n-C18:0CoA)  (cytosol)
   Genes: MQW_RS11265
   MetaNetX MNXR53368

12. tetradecanoyl-ACP[acyl-carrier-protein] transferase, EC 2.3.1.180
   CoA + Myristoyl-ACP (n-C14:0ACP) ⇌ acyl carrier protein + Tetradecanoyl-CoA (n-C14:0CoA)  (cytosol)
   Genes: MQW_RS11265
   MetaNetX MNXR53366

13. myristoyl-1-acylglycerol-3-phosphate O-acyltransferase, EC 2.3.1.51
   1-tetradecanoyl-sn-glycerol 3-phosphate + Tetradecanoyl-CoA (n-C14:0CoA) → CoA + 1,2-ditetradecanoyl-sn-glycerol 3-phosphate  (cytosol)
   Genes: MQW_RS13700
   MetaNetX MNXR94333

14. CDP-diacylglycerol synthetase (n-C14:0), EC 2.7.7.41
   CTP + H+ + 1,2-ditetradecanoyl-sn-glycerol 3-phosphate → CDP-1,2-ditetradecanoylglycerol + Diphosphate  (cytosol)
   Genes: MQW_RS11425
   MetaNetX MNXR82152

15. Phosphatidylglycerol synthase (n-C14:0), EC 2.7.8.5
   CDP-1,2-ditetradecanoylglycerol + Glycerol 3-phosphate → CMP + H+ + Phosphatidylglycerophosphate (ditetradecanoyl, n-C14:0)  (cytosol)
   Genes: MQW_RS11535
   MetaNetX MNXR69693

16. stearoyl-1-acylglycerol-3-phosphate O-acyltransferase, EC 2.3.1.51
   1-octadecanoyl-sn-glycerol 3-phosphate + Stearoyl-CoA (n-C18:0CoA) → CoA + 1,2-dioctadecanoyl-sn-glycerol 3-phosphate  (cytosol)
   Genes: MQW_RS13700
   MetaNetX MNXR94334

17. CDP-diacylglycerol synthetase (n-C18:0), EC 2.7.7.41
   CTP + H+ + 1,2-dioctadecanoyl-sn-glycerol 3-phosphate → CDP-1,2-dioctadecanoylglycerol + Diphosphate  (cytosol)
   Genes: MQW_RS11425
   MetaNetX MNXR82154

18. Phosphatidylglycerol synthase (n-C18:0), EC 2.7.8.5
   CDP-1,2-dioctadecanoylglycerol + Glycerol 3-phosphate → CMP + H+ + Phosphatidylglycerophosphate (dioctadecanoyl, n-C18:0)  (cytosol)
   Genes: MQW_RS11535
   MetaNetX MNXR69698

19. phosphatidylglycerol phosphate phosphatase (n-C18:0), EC 3.1.3.27
   H2O + Phosphatidylglycerophosphate (dioctadecanoyl, n-C18:0) → Phosphatidylglycerol (dioctadecanoyl, n-C18:0) + phosphate  (cytosol)
   MetaNetX MNXR69686

20. stearoyl-cardiolipin synthase, EC 2.7.8.-
   2 Phosphatidylglycerol (dioctadecanoyl, n-C18:0) ⇌ cardiolipin (tetraoctadecanoyl, n-C18:0) + Glycerol  (cytosol)
   Genes: MQW_RS15535 or MQW_RS11715
   MetaNetX MNXR80555

21. myristoyl-cardiolipin synthase, EC 2.7.8.-
   2 Phosphatidylglycerol (ditetradecanoyl, n-C14:0) ⇌ cardiolipin (tetratetradecanoyl, n-C14:0) + Glycerol  (cytosol)
   Genes: MQW_RS11715 or MQW_RS15535
   MetaNetX MNXR94338

22. palmitoyl-cardiolipin synthase, EC 2.7.8.-
   2 Phosphatidylglycerol (dihexadecanoyl, n-C16:0) ⇌ cardiolipin (tetrahexadecanoyl, n-C16:0) + Glycerol  (cytosol)
   Genes: MQW_RS15535 or MQW_RS11715
   MetaNetX MNXR80553

23. anteisopentadecanoyl-cardiolipin synthase, EC 2.7.8.-
   2 Phosphatidylglycerol (12-methyl-tetradecanoyl, anteiso-C15) ⇌ cardiolipin (12-methyl-tetradecanoyl, anteiso-C15) + Glycerol  (cytosol)
   Genes: MQW_RS11715 or MQW_RS15535
   MetaNetX MNXR80560

24. anteisoheptadecanoyl-cardiolipin synthase, EC 2.7.8.-
   2 Phosphatidylglycerol (14-methyl-hexadecanoyl, anteiso-C17) ⇌ cardiolipin (14-methyl-hexadecanoyl, anteiso-C17) + Glycerol  (cytosol)
   Genes: MQW_RS11715 or MQW_RS15535
   MetaNetX MNXR80557

25. isotetradecanoyl-cardiolipin synthase, EC 2.7.8.-
   2 Phosphatidylglycerol (12-methyltridecanoyl, iso-C14) ⇌ cardiolipin (12-methyl-tridecanoyl, iso-C14) + Glycerol  (cytosol)
   Genes: MQW_RS15535 or MQW_RS11715
   MetaNetX MNXR80558

26. isopentadecanoyl-cardiolipin synthase, EC 2.7.8.-
   2 Phosphatidylglycerol (13-methyltetradecanoyl, iso-C15) ⇌ cardiolipin (13-methyl-tetradecanoyl, iso-C15) + Glycerol  (cytosol)
   Genes: MQW_RS11715 or MQW_RS15535
   MetaNetX MNXR80559

27. isohexadecanoyl-cardiolipin synthase, EC 2.7.8.-
   2 Phosphatidylglycerol (14-methylpentadecanoyl, iso-C16) ⇌ cardiolipin (14-methyl-pentadecanoyl, iso-C16) + Glycerol  (cytosol)
   Genes: MQW_RS15535 or MQW_RS11715
   MetaNetX MNXR80561

28. isoheptadecanoyl-cardiolipin synthase, EC 2.7.8.-
   2 Phosphatidylglycerol (15-methyl-hexadecanoyl, iso-C17) ⇌ cardiolipin (15-methyl-hexadecanoyl, iso-C17) + Glycerol  (cytosol)
   Genes: MQW_RS11715 or MQW_RS15535
   MetaNetX MNXR80556

29. Glycerol Kinase, EC 2.7.1.30
   ATP + Glycerol → ADP + Glycerol 3-phosphate + H+  (cytosol)
   Genes: MQW_RS11615
   Rhea 21647; KEGG R00847; MetaNetX MNXR100348

30. glycerol-3-phosphate acyltransferase (C12:0), EC 2.3.1.15
   Dodecanoyl-ACP (n-C12:0ACP) + Glycerol 3-phosphate → 1-acyl-sn-glycerol 3-phosphate(2-) + acyl carrier protein  (cytosol)
   Genes: MQW_RS11260 and MQW_RS11885
   MetaNetX MNXR55513

31. 1-tetradecanoyl-sn-glycerol 3-phosphate O-acyltransferase (n-C12:0), EC 2.3.1.51
   1-acyl-sn-glycerol 3-phosphate(2-) + Dodecanoyl-ACP (n-C12:0ACP) → acyl carrier protein + 1,2-didodecanoyl-sn-glycerol 3-phosphate  (cytosol)
   Genes: MQW_RS13700
   MetaNetX MNXR68311

32. CDP-diacylglycerol synthetase (n-C12:0), EC 2.7.7.41
   CTP + H+ + 1,2-didodecanoyl-sn-glycerol 3-phosphate → CDP-1,2-didodecanoylglycerol + Diphosphate  (cytosol)
   Genes: MQW_RS11425
   MetaNetX MNXR68647

33. Phosphatidylglycerol synthase (n-C12:0), EC 2.7.8.5
   CDP-1,2-didodecanoylglycerol + Glycerol 3-phosphate → CMP + H+ + Phosphatidylglycerophosphate (didodecanoyl, n-C12:0)  (cytosol)
   Genes: MQW_RS11535
   MetaNetX MNXR69692

34. Lysophospholipase L1 (2-acylglycerophosphotidate, n-C12:0), EC 3.1.1.5
   1-acyl-sn-glycerol 3-phosphate(2-) + H2O → laurate + Glycerol 3-phosphate + H+  (cytosol)
   Genes: MQW_RS11625 or MQW_RS13880
   MetaNetX MNXR3269

35. glycerol-3-phosphate acyltransferase (C14:0), EC 2.3.1.15
   Glycerol 3-phosphate + Myristoyl-ACP (n-C14:0ACP) → 1-tetradecanoyl-sn-glycerol 3-phosphate + acyl carrier protein  (cytosol)
   Genes: MQW_RS11885 and MQW_RS11260
   MetaNetX MNXR69065

36. 1-tetradecanoyl-sn-glycerol 3-phosphate O-acyltransferase (n-C14:0), EC 2.3.1.51
   1-tetradecanoyl-sn-glycerol 3-phosphate + Myristoyl-ACP (n-C14:0ACP) → acyl carrier protein + 1,2-ditetradecanoyl-sn-glycerol 3-phosphate  (cytosol)
   Genes: MQW_RS13700
   MetaNetX MNXR81582

37. Lysophospholipase L1 (2-acylglycerophosphotidate, n-C14:0), EC 3.1.1.5
   1-tetradecanoyl-sn-glycerol 3-phosphate + H2O → Glycerol 3-phosphate + H+ + tetradecanoate (n-C14:0)  (cytosol)
   Genes: MQW_RS13880 or MQW_RS11625
   MetaNetX MNXR3270

38. glycerol-3-phosphate acyltransferase (C14:1), EC 2.3.1.15
   Glycerol 3-phosphate + cis-tetradec-7-enoyl-[acyl-carrier protein] (n-C14:1) → 1-tetradec-7-enoyl-sn-glycerol 3-phosphate + acyl carrier protein  (cytosol)
   Genes: MQW_RS11260 and MQW_RS11885
   MetaNetX MNXR69066

39. 1-tetradec-7-enoyl-sn-glycerol 3-phosphate O-acyltransferase (n-C14:1), EC 2.3.1.51
   1-tetradec-7-enoyl-sn-glycerol 3-phosphate + cis-tetradec-7-enoyl-[acyl-carrier protein] (n-C14:1) → acyl carrier protein + 1,2-ditetradec-7-enoyl-sn-glycerol 3-phosphate  (cytosol)
   Genes: MQW_RS13700
   MetaNetX MNXR68313

40. CDP-diacylglycerol synthetase (n-C14:1), EC 2.7.7.41
   CTP + H+ + 1,2-ditetradec-7-enoyl-sn-glycerol 3-phosphate → CDP-1,2-ditetradec-7-enoylglycerol + Diphosphate  (cytosol)
   Genes: MQW_RS11425
   MetaNetX MNXR68649

41. Phosphatidylglycerol synthase (n-C14:1), EC 2.7.8.5
   CDP-1,2-ditetradec-7-enoylglycerol + Glycerol 3-phosphate → CMP + H+ + Phosphatidylglycerophosphate (ditetradec-7-enoyl, n-C14:1)  (cytosol)
   Genes: MQW_RS11535
   MetaNetX MNXR69694

42. Lysophospholipase L1 (2-acylglycerophosphotidate, n-C14:1), EC 3.1.1.5
   1-tetradec-7-enoyl-sn-glycerol 3-phosphate + H2O → Glycerol 3-phosphate + H+ + tetradecenoate (n-C14:1)  (cytosol)
   Genes: MQW_RS13880 or MQW_RS11625
   MetaNetX MNXR69333

43. glycerol-3-phosphate acyltransferase (C16:0), EC 2.3.1.15
   Glycerol 3-phosphate + Palmitoyl-ACP (n-C16:0ACP) → 1-hexadecanoyl-sn-glycerol 3-phosphate + acyl carrier protein  (cytosol)
   Genes: MQW_RS11260 and MQW_RS11885
   MetaNetX MNXR69067

44. palmitoyl-1-acylglycerol-3-phosphate O-acyltransferase, EC 2.3.1.51
   1-hexadecanoyl-sn-glycerol 3-phosphate + Palmitoyl-CoA (n-C16:0CoA) → CoA + 1,2-dihexadecanoyl-sn-glycerol 3-phosphate  (cytosol)
   Genes: MQW_RS13700
   MetaNetX MNXR94332

45. CDP-diacylglycerol synthetase (n-C16:0), EC 2.7.7.41
   CTP + H+ + 1,2-dihexadecanoyl-sn-glycerol 3-phosphate → CDP-1,2-dihexadecanoylglycerol + Diphosphate  (cytosol)
   Genes: MQW_RS11425
   MetaNetX MNXR82153

46. Phosphatidylglycerol synthase (n-C16:0), EC 2.7.8.5
   CDP-1,2-dihexadecanoylglycerol + Glycerol 3-phosphate → CMP + H+ + Phosphatidylglycerophosphate (dihexadecanoyl, n-C16:0)  (cytosol)
   Genes: MQW_RS11535
   MetaNetX MNXR69695

47. 1-hexadecanoyl-sn-glycerol 3-phosphate O-acyltransferase (n-C16:0), EC 2.3.1.51
   1-hexadecanoyl-sn-glycerol 3-phosphate + Palmitoyl-ACP (n-C16:0ACP) → acyl carrier protein + 1,2-dihexadecanoyl-sn-glycerol 3-phosphate  (cytosol)
   Genes: MQW_RS13700
   MetaNetX MNXR81583

48. Lysophospholipase L1 (2-acylglycerophosphotidate, n-C16:0), EC 3.1.1.5
   1-hexadecanoyl-sn-glycerol 3-phosphate + H2O → Glycerol 3-phosphate + H+ + Hexadecanoate (n-C16:0)  (cytosol)
   Genes: MQW_RS13880 or MQW_RS11625
   MetaNetX MNXR69334

49. glycerol-3-phosphate acyltransferase (C16:1), EC 2.3.1.15
   Glycerol 3-phosphate + cis-hexadec-9-enoyl-[acyl-carrier protein] (n-C16:1) → 1-hexadec-9-enoyl-sn-glycerol 3-phosphate + acyl carrier protein  (cytosol)
   Genes: MQW_RS11885 and MQW_RS11260
   MetaNetX MNXR82925

50. 1-hexadec-7-enoyl-sn-glycerol 3-phosphate O-acyltransferase (n-C16:1), EC 2.3.1.51
   1-hexadec-9-enoyl-sn-glycerol 3-phosphate + cis-hexadec-9-enoyl-[acyl-carrier protein] (n-C16:1) → acyl carrier protein + 1,2-dihexadec-9-enoyl-sn-glycerol 3-phosphate  (cytosol)
   Genes: MQW_RS13700
   MetaNetX MNXR81585

51. CDP-diacylglycerol synthetase (n-C16:1), EC 2.7.7.41
   CTP + H+ + 1,2-dihexadec-9-enoyl-sn-glycerol 3-phosphate → CDP-1,2-dihexadec-9-enoylglycerol + Diphosphate  (cytosol)
   Genes: MQW_RS11425
   MetaNetX MNXR68652

52. Phosphatidylglycerol synthase (n-C16:1), EC 2.7.8.5
   CDP-1,2-dihexadec-9-enoylglycerol + Glycerol 3-phosphate → CMP + H+ + Phosphatidylglycerophosphate (dihexadec-9-enoyl, n-C16:1)  (cytosol)
   Genes: MQW_RS11535
   MetaNetX MNXR69697

53. Lysophospholipase L1 (2-acylglycerophosphotidate, n-C16:1), EC 3.1.1.5
   1-hexadec-9-enoyl-sn-glycerol 3-phosphate + H2O → Glycerol 3-phosphate + H+ + Hexadecenoate (n-C16:1)  (cytosol)
   Genes: MQW_RS13880 or MQW_RS11625
   MetaNetX MNXR80380

54. glycerol-3-phosphate acyltransferase (C18:0), EC 2.3.1.15
   Glycerol 3-phosphate + Octadecanoyl-ACP (n-C18:0ACP) → 1-octadecanoyl-sn-glycerol 3-phosphate + acyl carrier protein  (cytosol)
   Genes: MQW_RS11885 and MQW_RS11260
   MetaNetX MNXR82926

55. 1-octadecanoyl-sn-glycerol 3-phosphate O-acyltransferase (n-C18:0), EC 2.3.1.51
   1-octadecanoyl-sn-glycerol 3-phosphate + Octadecanoyl-ACP (n-C18:0ACP) → acyl carrier protein + 1,2-dioctadecanoyl-sn-glycerol 3-phosphate  (cytosol)
   Genes: MQW_RS13700
   MetaNetX MNXR81586

56. Phosphatidate phosphatase (n-C18:0), EC 3.1.3.4
   H2O + 1,2-dioctadecanoyl-sn-glycerol 3-phosphate → 1,2-Diacyl-sn-glycerol (dioctadecanoyl, n-C18:0) + phosphate  (cytosol)
   MetaNetX MNXR94236

57. diacylglycerol kinase (n-C18:0), EC 2.7.1.107
   1,2-Diacyl-sn-glycerol (dioctadecanoyl, n-C18:0) + ATP → ADP + H+ + 1,2-dioctadecanoyl-sn-glycerol 3-phosphate  (cytosol)
   Genes: MQW_RS12950
   MetaNetX MNXR94183

58. Lysophospholipase L1 (2-acylglycerophosphotidate, n-C18:0), EC 3.1.1.5
   1-octadecanoyl-sn-glycerol 3-phosphate + H2O → Glycerol 3-phosphate + H+ + octadecanoate (n-C18:0)  (cytosol)
   Genes: MQW_RS11625 or MQW_RS13880
   MetaNetX MNXR69336

59. glycerol-3-phosphate acyltransferase (C18:1), EC 2.3.1.15
   Glycerol 3-phosphate + cis-octadec-11-enoyl-[acyl-carrier protein] (n-C18:1) → 1-octadec-11-enoyl-sn-glycerol 3-phosphate + acyl carrier protein  (cytosol)
   Genes: MQW_RS11260 and MQW_RS11885
   MetaNetX MNXR82928

60. 1-octadec-7-enoyl-sn-glycerol 3-phosphate O-acyltransferase (n-C18:1), EC 2.3.1.51
   1-octadec-11-enoyl-sn-glycerol 3-phosphate + cis-octadec-11-enoyl-[acyl-carrier protein] (n-C18:1) → acyl carrier protein + 1,2-dioctadec-11-enoyl-sn-glycerol 3-phosphate  (cytosol)
   Genes: MQW_RS13700
   MetaNetX MNXR81588

61. CDP-diacylglycerol synthetase (n-C18:1), EC 2.7.7.41
   CTP + H+ + 1,2-dioctadec-11-enoyl-sn-glycerol 3-phosphate → CDP-1,2-dioctadec-11-enoylglycerol + Diphosphate  (cytosol)
   Genes: MQW_RS11425
   MetaNetX MNXR68654

62. Phosphatidylglycerol synthase (n-C18:1), EC 2.7.8.5
   CDP-1,2-dioctadec-11-enoylglycerol + Glycerol 3-phosphate → CMP + H+ + Phosphatidylglycerophosphate (dioctadec-11-enoyl, n-C18:1)  (cytosol)
   Genes: MQW_RS11535
   MetaNetX MNXR69699

63. Lysophospholipase L1 (2-acylglycerophosphotidate, n-C18:1), EC 3.1.1.5
   1-octadec-11-enoyl-sn-glycerol 3-phosphate + H2O → Glycerol 3-phosphate + H+ + octadecenoate (n-C18:1)  (cytosol)
   Genes: MQW_RS11625 or MQW_RS13880
   MetaNetX MNXR69337

64. anteisopentadecanoyl-glycerol-3-phosphate O-acyltransferase, EC 2.3.1.15
   fa4coa,Anteiso-C15:0 CoA Anteisopentadecanoyl-CoA + Glycerol 3-phosphate + H+ → 1-anteisopentadecanoyl-sn-glycerol 3-phosphate (12-methyl-tetradecanoyl, anteiso-C15) + CoA  (cytosol)
   Genes: MQW_RS11260 and MQW_RS11885
   MetaNetX MNXR28666

65. anteisopentadecanoyl-1-acylglycerol-3-phosphate O-acyltransferase, EC 2.3.1.51
   1-anteisopentadecanoyl-sn-glycerol 3-phosphate (12-methyl-tetradecanoyl, anteiso-C15) + fa4coa,Anteiso-C15:0 CoA Anteisopentadecanoyl-CoA → CoA + H+ + 1,2-dianteisopentadecanoyl-sn-glycerol 3-phosphate (12-methyl-tetradecanoyl, anteiso-C15)  (cytosol)
   Genes: MQW_RS13700
   MetaNetX MNXR28675

66. anteisopentadecanoyl-phosphatidate cytidylyltransferase, EC 2.7.7.41
   CTP + H+ + 1,2-dianteisopentadecanoyl-sn-glycerol 3-phosphate (12-methyl-tetradecanoyl, anteiso-C15) → CDP-1,2-dianteisopentadecanoylglycerol (12-methyl-tetradecanoyl, anteiso-C15) + Diphosphate  (cytosol)
   Genes: MQW_RS11425
   MetaNetX MNXR80505

67. anteisopentadecanoyl-CDPdiacylglycerolsn-glycerol-3-phosphate 3-phosphatidyltransferase, EC 2.7.8.5
   CDP-1,2-dianteisopentadecanoylglycerol (12-methyl-tetradecanoyl, anteiso-C15) + Glycerol 3-phosphate → CMP + H+ + Phosphatidylglycerophosphate (12-methyl-tetradecanoyl, anteiso-C15)  (cytosol)
   Genes: MQW_RS11535
   MetaNetX MNXR28720

68. anteisoheptadecanoyl-glycerol-3-phosphate O-acyltransferase, EC 2.3.1.15
   fa12coa,Anteiso-C17:0 CoA Anteisoheptadecanoyl-CoA + Glycerol 3-phosphate → 1-anteisoheptadecanoyl-sn-glycerol 3-phosphate (14-methyl-hexadecanoyl, anteiso-C17) + CoA  (cytosol)
   Genes: MQW_RS11885 and MQW_RS11260
   MetaNetX MNXR28663

69. anteisoheptadecanoyl-1-acylglycerol-3-phosphate O-acyltransferase, EC 2.3.1.51
   1-anteisoheptadecanoyl-sn-glycerol 3-phosphate (14-methyl-hexadecanoyl, anteiso-C17) + fa12coa,Anteiso-C17:0 CoA Anteisoheptadecanoyl-CoA → CoA + 1,2-dianteisoheptadecanoyl-sn-glycerol 3-phosphate (14-methyl-hexadecanoyl, anteiso-C17)  (cytosol)
   Genes: MQW_RS13700
   MetaNetX MNXR28671

70. anteisoheptadecanoyl-phosphatidate cytidylyltransferase, EC 2.7.7.41
   CTP + H+ + 1,2-dianteisoheptadecanoyl-sn-glycerol 3-phosphate (14-methyl-hexadecanoyl, anteiso-C17) → CDP-1,2-dianteisoheptadecanoylglycerol (14-methyl-hexadecanoyl, anteiso-C17) + Diphosphate  (cytosol)
   Genes: MQW_RS11425
   MetaNetX MNXR80502

71. anteisoheptadecanoyl-CDPdiacylglycerolsn-glycerol-3-phosphate 3-phosphatidyltransferase, EC 2.7.8.5
   CDP-1,2-dianteisoheptadecanoylglycerol (14-methyl-hexadecanoyl, anteiso-C17) + Glycerol 3-phosphate → CMP + H+ + Phosphatidylglycerophosphate (14-methyl-hexadecanoyl, anteiso-C17)  (cytosol)
   Genes: MQW_RS11535
   MetaNetX MNXR28717

72. anteisoheptadecanoyl-Phosphatidylglycerophosphate phosphohydrolase, EC 3.1.3.27
   H2O + Phosphatidylglycerophosphate (14-methyl-hexadecanoyl, anteiso-C17) → Phosphatidylglycerol (14-methyl-hexadecanoyl, anteiso-C17) + phosphate  (cytosol)
   MetaNetX MNXR28723

73. anteisoheptadecanoyl-CDPdiacylglycerol-serine O-phosphatidyltransferase, EC 2.7.8.8
   CDP-1,2-dianteisoheptadecanoylglycerol (14-methyl-hexadecanoyl, anteiso-C17) + L-serine → CMP + H+ + Phosphatidylserine (14-methyl-hexadecanoyl, anteiso-C17)  (cytosol)
   MetaNetX MNXR28684

74. anteisoheptadecanoyl-phosphatidylserine decarboxylase, EC 4.1.1.65
   H+ + Phosphatidylserine (14-methyl-hexadecanoyl, anteiso-C17) → CO2 + Phosphatidylethanolamine (14-methyl-hexadecanoyl, anteiso-C17)  (cytosol)
   MetaNetX MNXR28690

75. anteisoheptadecanoyl-phosphatidic acid phosphatase, EC 3.1.3.4
   H2O + 1,2-dianteisoheptadecanoyl-sn-glycerol 3-phosphate (14-methyl-hexadecanoyl, anteiso-C17) → 1,2-Dianteisoheptadecanoyl-sn-glycerol + phosphate  (cytosol)
   MetaNetX MNXR28696

76. anteisoheptadecanoyl-UDP-glucosyltransferase (monoglucosyl)
   1,2-Dianteisoheptadecanoyl-sn-glycerol + UDPglucose ⇌ H+ + Monoglucosyl-1,2 dianteisoheptadecanoylglycerol + UDP  (cytosol)
   Genes: MQW_RS10215
   MetaNetX MNXR80529

77. anteisoheptadecanoyl-UDP-glucosyltransferase (diglucosyl)
   Monoglucosyl-1,2 dianteisoheptadecanoylglycerol + UDPglucose ⇌ Diglucosyl-1,2 dianteisoheptadecanoylglycerol + H+ + UDP  (cytosol)
   Genes: MQW_RS10215
   MetaNetX MNXR80520

78. anteisoheptadecanoyl-Diacylglycerol kinase, EC 2.7.1.107
   1,2-Dianteisoheptadecanoyl-sn-glycerol + ATP → ADP + H+ + 1,2-dianteisoheptadecanoyl-sn-glycerol 3-phosphate (14-methyl-hexadecanoyl, anteiso-C17)  (cytosol)
   Genes: MQW_RS12950
   MetaNetX MNXR28711

79. isotetradecanoyl-glycerol-3-phosphate O-acyltransferase, EC 2.3.1.15
   Glycerol 3-phosphate + H+ + fa1coa,Iso-C14:0 CoA Isotetradecanoyl-CoA → 1-isotetradecanoyl-sn-glycerol 3-phosphate (12-methyl-tridecanoyl, iso-C14) + CoA  (cytosol)
   Genes: MQW_RS11260 and MQW_RS11885
   MetaNetX MNXR28664

80. isotetradecanoyl-1-acylglycerol-3-phosphate O-acyltransferase, EC 2.3.1.51
   1-isotetradecanoyl-sn-glycerol 3-phosphate (12-methyl-tridecanoyl, iso-C14) + fa1coa,Iso-C14:0 CoA Isotetradecanoyl-CoA → CoA + H+ + 1,2-diisotetradecanoyl-sn-glycerol 3-phosphate (12-methyl-tridecanoyl, iso-C14)  (cytosol)
   Genes: MQW_RS13700
   MetaNetX MNXR28673

81. isotetradecanoyl-phosphatidate cytidylyltransferase, EC 2.7.7.41
   CTP + H+ + 1,2-diisotetradecanoyl-sn-glycerol 3-phosphate (12-methyl-tridecanoyl, iso-C14) → CDP-1,2-diisotetradecanoylglycerol (12-methyl-tridecanoyl, iso-C14) + Diphosphate  (cytosol)
   Genes: MQW_RS11425
   MetaNetX MNXR80503

Subsystem: Glycerophospholipid metabolism